One subsystem of Path2Models BMID000000141758, a genome-scale metabolic model of Bradyrhizobium sp. (strain BTAi1 / ATCC BAA-1182): 21 reactions and 58 genes.
The model assigns no subsystems; reactions are grouped by the KEGG pathway of their KEGG reaction, so a group may be only a fragment of its pathway. Arrows are two-way because the pipeline did not curate directions.

- D-fructofuranose 1,6-bisphosphate(4-) <=> D-glyceraldehyde 3-phosphate + glycerone phosphate in the intracellular. D-fructose-1,6-bisphosphate D-glyceraldehyde-3-phosphate-lyase (glycerone-phosphate-forming) (EC 4.1.2.13), encoded by BBta_0450 or BBta_0455 or BBta_6398 or BBta_6928 or BBta_6929 or MetaCyc_GJBR_2801_MONOMER or MetaCyc_GJBR_437_MONOMER or MetaCyc_GJBR_442_MONOMER or MetaCyc_GJBR_6133_MONOMER or MetaCyc_GJBR_6646_MONOMER or MetaCyc_GJBR_6647_MONOMER.
- glycerone phosphate <=> D-glyceraldehyde 3-phosphate in the intracellular. D-glyceraldehyde-3-phosphate aldose-ketose-isomerase (EC 5.3.1.1), encoded by BBta_4480 or MetaCyc_GJBR_4276_MONOMER.
- D-glyceraldehyde + glycerone phosphate <=> D-fructofuranose 1-phosphate(2-) in the intracellular. D-Fructose 1-phosphate D-glyceraldehyde-3-phosphate-lyase (EC 4.1.2.13), encoded by BBta_0450 or BBta_0455 or BBta_6398 or BBta_6928 or BBta_6929 or MetaCyc_GJBR_2801_MONOMER or MetaCyc_GJBR_437_MONOMER or MetaCyc_GJBR_442_MONOMER or MetaCyc_GJBR_6133_MONOMER or MetaCyc_GJBR_6646_MONOMER or MetaCyc_GJBR_6647_MONOMER.
- (S)-lactaldehyde + glycerone phosphate <=> L-fuculose 1-phosphate(2-) in the intracellular. L-Fuculose-1-phosphate lactaldehyde-lyase (EC 4.1.2.17), encoded by BBta_3232 or MetaCyc_GJBR_2753_MONOMER or MetaCyc_GJBR_3075_MONOMER.
- H(+) + D-fructofuranose 1,6-bisphosphate(4-) + ADP <=> ATP + beta-D-fructofuranose 6-phosphate(2-) in the intracellular. ATP:D-fructose-6-phosphate 1-phosphotransferase (EC 2.7.1.11), encoded by BBta_6479 or BBta_0445 or BBta_3997 or BBta_6401 or MetaCyc_GJBR_6213_MONOMER.
- H2O + D-fructofuranose 1,6-bisphosphate(4-) <=> beta-D-fructofuranose 6-phosphate(2-) + phosphate in the intracellular. D-Fructose-1,6-bisphosphate 1-phosphohydrolase (EC 3.1.3.11), encoded by BBta_0445 or BBta_3997 or BBta_6401 or BBta_6479 or MetaCyc_GJBR_432_MONOMER or MetaCyc_GJBR_3817_MONOMER or MetaCyc_GJBR_6136_MONOMER.
- H(+) + ADP + beta-D-fructofuranose 6-phosphate(2-) <=> beta-D-fructofuranose + ATP in the intracellular. ATP:D-fructose 6-phosphotransferase (EC 2.7.1.1, 2.7.1.4), encoded by BBta_0921.
- alpha-D-glucose <=> beta-D-fructofuranose in the intracellular. alpha-D-Glucose aldose-ketose-isomerase (EC 5.3.1.5), encoded by BBta_2714.
- H2O + beta-D-fructofuranose 2-phosphate(2-) <=> beta-D-fructofuranose + phosphate in the intracellular. D-Fructose 2-phosphate phosphatase (EC 3.1.3.-), encoded by BBta_1791.
- beta-D-fructofuranose 6-phosphate(2-) <=> D-mannopyranose 6-phosphate(2-) in the intracellular. D-mannose-6-phosphate aldose-ketose-isomerase (EC 5.3.1.8), encoded by BBta_5620.
- 2 H(+) + D-mannopyranose 6-phosphate(2-) + Protein histidine <=> D-mannopyranose + Protein N(pi)-phospho-L-histidine in the intracellular. Protein-N(pai)-phosphohistidine:sugar N(pai)-phosphotransferase (EC 2.7.1.69), encoded by BBta_7371.
- H(+) + D-mannopyranose 6-phosphate(2-) + ADP <=> D-mannopyranose + ATP in the intracellular. ATP:D-mannose 6-phosphotransferase (EC 2.7.1.1, 2.7.1.7), encoded by BBta_7371.
- alpha-D-mannose 1-phosphate(2-) <=> D-mannopyranose 6-phosphate(2-) in the intracellular. D-mannose 6-phosphate 1,6-phosphomutase (EC 5.4.2.8), encoded by BBta_7350.
- H(+) + D-fructofuranose 1,6-bisphosphate(4-) + phosphate <=> diphosphate(3-) + beta-D-fructofuranose 6-phosphate(2-) in the intracellular. diphosphate:D-fructose-6-phosphate 1-phosphotransferase (EC 2.7.1.90), encoded by BBta_0445 or BBta_3997 or BBta_6401 or BBta_6479.
- H(+) + GTP + alpha-D-mannose 1-phosphate(2-) <=> diphosphate(3-) + GDP-alpha-D-mannose in the intracellular. GTP:alpha-D-mannose-1-phosphate guanylyltransferase (EC 2.7.7.13), encoded by BBta_0088 or BBta_5620 or BBta_5632 or MetaCyc_GJBR_84_MONOMER or MetaCyc_GJBR_5387_MONOMER.
- H2O + GDP-4-dehydro-6-deoxy-alpha-D-mannose(2-) <=> GDP-alpha-D-mannose in the intracellular. GDP-mannose 4,6-hydro-lyase (GDP-4-dehydro-6-deoxy-D-mannose-forming) (EC 4.2.1.47), encoded by BBta_5712 or MetaCyc_GJBR_5463_MONOMER.
- H(+) + GDP-alpha-D-mannose + phosphate <=> H(+) + GDP(2-) + alpha-D-mannose 1-phosphate(2-) in the intracellular. GDP:D-mannose-1-phosphate guanylyltransferase (EC 2.7.7.22), encoded by BBta_0088 or BBta_5620 or BBta_5632 or MetaCyc_GJBR_5375_MONOMER.
- H2O + 2 NAD(+) + GDP-alpha-D-mannose <=> 3 H(+) + 2 NADH(2-) + GDP-D-mannuronate in the intracellular. GDP-D-mannose:NAD+ 6-oxidoreductase (EC 1.1.1.132), encoded by MetaCyc_GJBR_5377_MONOMER.
- H(+) + GDP-4-dehydro-6-deoxy-alpha-D-mannose(2-) + NADPH <=> GDP-beta-L-fucose(2-) + NADP(+) in the intracellular. GDP-L-fucose:NADP+ 4-oxidoreductase (3,5-epimerizing) (EC 1.1.1.271), encoded by BBta_5711 or MetaCyc_GJBR_5462_MONOMER.
- H(+) + NADPH + L-sorbose 1-phosphate <=> D-glucitol 6-phosphate + NADP(+) in the intracellular. R03234 (EC 1.1.1.-), encoded by BBta_0314 or BBta_0504 or BBta_0751 or BBta_1641 or BBta_2699 or BBta_2748 or BBta_2917 or BBta_2930 or BBta_3786 or BBta_4618 or BBta_4719 or BBta_4825 or BBta_5150 or BBta_5615 or BBta_5935 or BBta_7169 or BBta_7226 or BBta_7479.
- L-rhamnofuranose <=> L-rhamnopyranose in the intracellular. R02438, no gene assigned.

Subsystem: Fructose and mannose metabolism